AGORA2 Escherichia coli TW14301: Vitamin B2 metabolism
Organism: Escherichia coli TW14301
14 reactions and 13 genes.

1. 3,4-Dihydroxy-2-butanone-4-phosphate synthase (DB4PS), EC 4.1.99.12
   D-ribulose 5-phosphate(2-) -> 3,4-dihydroxy-2-butanone 4-phosphate + Formate + proton  (cytosol)
   Genes: 1005526.3.3747_6.peg
   MetaNetX MNXR26412

2. riboflavin synthase (RBFSa), EC 2.5.1.9
   4-(1-D-Ribitylamino)-5-aminouracil + 3,4-dihydroxy-2-butanone 4-phosphate -> 6,7-Dimethyl-8-(1-D-ribityl)lumazine + 2 Water + hydrogenphosphate  (cytosol)
   Genes: 1005526.3.550_8.peg
   MetaNetX MNXR82301

3. riboflavin synthase (RBFSb), EC 2.5.1.9
   2 6,7-Dimethyl-8-(1-D-ribityl)lumazine -> 4-(1-D-Ribitylamino)-5-aminouracil + Riboflavin  (cytosol)
   Genes: 1005526.3.2167_10.peg
   MetaNetX MNXR84099

4. Riboflavin Kinase (RBFK), EC 2.7.1.26
   ATP + Riboflavin -> ADP + FMN + proton  (cytosol)
   Genes: 1005526.3.115_19_17.peg
   KEGG R00549; MetaNetX MNXR103429

5. FMN Adenylyltransferase (FMNAT), EC 2.7.7.2
   ATP + FMN + proton -> Flavin adenine dinucleotide oxidized + Diphosphate  (cytosol)
   Genes: 1005526.3.115_19_17.peg
   Rhea 17240; KEGG R00161; MetaNetX MNXR95501

6. FMN reductase (FMNRx), EC 1.5.1.29
   FMN + proton + Nicotinamide adenine dinucleotide - reduced -> Reduced FMN + Nicotinamide adenine dinucleotide  (cytosol)
   Genes: ECTW14301_RS19330
   MetaNetX MNXR69003

7. diaminohydroxyphosphoribosylaminopryrimidine deaminase (25drapp) (DHPPDA2), EC 3.5.4.26
   2,5-Diamino-6-(ribosylamino)-4-(3H)-pyrimidinone 5-phosphate + Water + proton -> 5-Amino-6-(5-phosphoribosylamino)uracil + Ammonium  (cytosol)
   Genes: 1005526.3.549_2_5.peg

8. 5-amino-6-(5-phosphoribosylamino)uracil reductase (APRAUR), EC 1.1.1.193
   5-Amino-6-(5-phosphoribosylamino)uracil + proton + Nicotinamide adenine dinucleotide phosphate - reduced -> 5-Amino-6-(5-phosphoribitylamino)uracil + Nicotinamide adenine dinucleotide phosphate  (cytosol)
   Genes: 1005526.3.549_2_5.peg
   MetaNetX MNXR745

9. pyrimidine phosphatase (PMDPHT), EC 3.1.3.-
   5-Amino-6-(5-phosphoribitylamino)uracil + Water -> 4-(1-D-Ribitylamino)-5-aminouracil + hydrogenphosphate  (cytosol)
   MetaNetX MNXR4352

10. Ferroxidase (FERO), EC 1.16.3.1
   4 Fe2+ + 4 proton + O2 -> 4 Fe3+ + 2 Water  (cytosol)
   Genes: ECTW14301_RS19965
   MetaNetX MNXR2250

11. GTP cyclohydrolase II (GTPCII), EC 3.5.4.25
   GTP + 3 Water -> 2,5-Diamino-6-hydroxy-4-(5-phosphoribosylamino)-pyrimidine + Formate + 2 proton + Diphosphate  (cytosol)
   Genes: 1005526.3.1784.peg
   MetaNetX MNXR2835

12. diaminohydroxyphosphoribosylaminopyrimidine deaminase (DHPPDA), EC 3.5.4.26
   2,5-Diamino-6-hydroxy-4-(5-phosphoribosylamino)-pyrimidine + Water + proton -> 5-Amino-6-(5-phosphoribosylamino)uracil + Ammonium  (cytosol)
   Genes: ECTW14301_RS21940 and ECTW14301_RS21940
   MetaNetX MNXR82287

13. GTP diphosphokinase (GTPDPK), EC 2.7.6.5
   ATP + GTP -> AMP + Guanosine 3-diphosphate 5-triphosphate + proton  (cytosol)
   Genes: ECTW14301_RS08235 or ECTW14301_RS03960
   MetaNetX MNXR69192

14. 5-Nucleotidase (dTMP) (NTD5_a), EC 3.1.3.35, 3.1.3.5, 3.1.3.89
   Water + NMN -> hydrogenphosphate + N-Ribosylnicotinamide  (cytosol)
   Genes: ECTW14301_RS21605 or ECTW14301_RS01715
   MetaNetX MNXR15016

Genes: 1005526.3.549_2_5.peg, 1005526.3.3747_6.peg, ECTW14301_RS21940, ECTW14301_RS19965, 1005526.3.115_19_17.peg, ECTW14301_RS19330, 1005526.3.1784.peg, ECTW14301_RS08235, ECTW14301_RS03960, ECTW14301_RS21605, ECTW14301_RS01715, 1005526.3.550_8.peg, 1005526.3.2167_10.peg